One subsystem of ModelinRefCondition_2pglyc_c (bgoli/cbmpy-dev), a genome-scale metabolic model of an organism or community that the file does not name: 35 reactions.
The model file names no subsystems; reactions are grouped by the subsystem or pathway that their identifiers have in BiGG, VMH, KEGG or MetaCyc, so a group may be only a fragment of its pathway.

reaction | equation | compartment | EC | gene rule | PMID
ETOHtpp | Ethanol [periplasm] <-> Ethanol [cytosol] | several | - | - | -
D-fructose transport in via proton symport (periplasm) | H+ [periplasm] + D-Fructose [periplasm] -> H+ [cytosol] + D-Fructose [cytosol] | several | - | - | -
sucrose ABC transporter (periplasm) | ATP [cytosol] + H2O [cytosol] + Sucrose [periplasm] -> ADP [cytosol] + H+ [cytosol] + Phosphate [cytosol] + Sucrose [cytosol] | several | - | - | -
pyruvate transport via diffusion (periplasm to cytosol) | H+ [periplasm] + Pyruvate [periplasm] <-> H+ [cytosol] + Pyruvate [cytosol] | several | - | - | -
spermidine transport in via proton symport | H+ [periplasm] + Spermidine [periplasm] -> H+ [cytosol] + Spermidine [cytosol] | several | - | - | -
alpha-ketoglutarate transport via diffusion (periplasm to cytosol) | H+ [periplasm] + 2-Oxoglutarate [periplasm] <-> H+ [cytosol] + 2-Oxoglutarate [cytosol] | several | - | - | -
Cobalt (Co+2) ABC transporter (periplasm) | ATP [cytosol] + H2O [cytosol] + Co2+ [periplasm] -> ADP [cytosol] + H+ [cytosol] + Phosphate [cytosol] + Co2+ [cytosol] | several | - | - | -
ARGDH | H2O [cytosol] + L-Arginine [cytosol] + Flavin adenine dinucleotide oxidized [cytosol] -> Ammonium [cytosol] + 5-Guanidino-2-oxopentanoate [cytosol] + FADH2 [extracellular space] | several | - | - | -
Photon transport ext | Photon [extracellular space] <-> Photon [periplasm] | several | - | - | -
Photon transport pp | Photon [periplasm] <-> Photon [cytosol] | several | - | - | -
Copper (Cu+2) ABC transporter (periplasm) | ATP [cytosol] + H2O [cytosol] + Cu2+ [periplasm] -> ADP [cytosol] + H+ [cytosol] + Phosphate [cytosol] + Cu2+ [cytosol] | several | - | - | -
Copper (Cu+2) ABC transporter (periplasm) | ATP [cytosol] + H2O [cytosol] + Cu2+ [cytosol] -> ADP [cytosol] + H+ [cytosol] + Phosphate [cytosol] + Cu2+ [thylakoid lumen] | several | 3.6.3, 3.6.3.4 | - | -
Active co2 transporter facilitator (tilacoide) | 3 H+ [cytosol] + H2O [cytosol] + Nicotinamide adenine dinucleotide phosphate - reduced [cytosol] + Plastoquinone [thylakoid lumen] + CO2 [periplasm] -> Nicotinamide adenine dinucleotide phosphate [cytosol] + Bicarbonate [cytosol] + 3 H+ [thylakoid lumen] + Plastoquinol [thylakoid lumen] | several | - | - | -
succinate transport via diffusion (periplasm to cytosol) | H+ [periplasm] + Succinate [periplasm] <-> H+ [cytosol] + Succinate [cytosol] | several | - | - | -
SUCD2pp | Plastoquinone [periplasm] + FADH2 [extracellular space] -> Plastoquinol [periplasm] + Flavin adenine dinucleotide oxidized [cytosol] | several | - | - | -
glycine transport via ABC system | ATP [cytosol] + H2O [cytosol] + Glycine [periplasm] -> ADP [cytosol] + H+ [cytosol] + Phosphate [cytosol] + Glycine [cytosol] | several | - | - | -
Glucosylglycerol transport via diffusion (extracellular to periplasm) | 2-(beta-D-Glucosyl)-sn-glycerol [extracellular space] <-> 2-(beta-D-Glucosyl)-sn-glycerol [periplasm] | several | - | - | -
Glucosylglycerol ABC transporter (periplasm) | ATP [cytosol] + H2O [cytosol] + 2-(beta-D-Glucosyl)-sn-glycerol [periplasm] -> ADP [cytosol] + H+ [cytosol] + Phosphate [cytosol] + 2-(beta-D-Glucosyl)-sn-glycerol [cytosol] | several | - | - | -
pyruvate transport via diffusion (periplasm to cytosol) | H+ [periplasm] + Citrate [periplasm] <-> H+ [cytosol] + Citrate [cytosol] | several | - | - | -
SUCD2u | Plastoquinone [thylakoid lumen] + FADH2 [extracellular space] -> Plastoquinol [thylakoid lumen] + Flavin adenine dinucleotide oxidized [cytosol] | several | - | - | -
Ni (Ni+2) transport via diffusion (extracellular to periplasm) | nickel [extracellular space] <-> nickel [periplasm] | several | - | - | -
Nickle (Ni+2) ABC transporter (periplasm) | ATP [cytosol] + H2O [cytosol] + nickel [periplasm] -> ADP [cytosol] + H+ [cytosol] + Phosphate [cytosol] + nickel [cytosol] | several | - | - | -
L-serine transport via ABC system (periplasm) | ATP [cytosol] + H2O [cytosol] + L-Serine [periplasm] -> ADP [cytosol] + H+ [cytosol] + Phosphate [cytosol] + L-Serine [cytosol] | several | - | - | -
NDH2_pp | H+ [cytosol] + Nicotinamide adenine dinucleotide - reduced [cytosol] + Plastoquinone [periplasm] -> Nicotinamide adenine dinucleotide [cytosol] + Plastoquinol [periplasm] | several | - | - | -
Malate transport via diffusion (periplasm to cytosol) | H+ [periplasm] + L-Malate [periplasm] <-> H+ [cytosol] + L-Malate [cytosol] | several | - | - | -
Potasium transport via diffusion (extracellular to periplasm) | potassium [extracellular space] <-> potassium [periplasm] | several | - | - | -
Potasium ireversible transport (periplasm) | H+ [periplasm] + potassium [periplasm] -> H+ [cytosol] + potassium [cytosol] | several | - | - | -
TRAP system glutamate simport (periplasm) | H+ [periplasm] + L-Glutamate [periplasm] -> H+ [cytosol] + L-Glutamate [cytosol] | several | - | - | -
fumarate transport via diffusion (periplasm to cytosol) | H+ [periplasm] + Fumarate [periplasm] <-> H+ [cytosol] + Fumarate [cytosol] | several | - | - | -
Active co2 transporter facilitator (periplasm) | 3 H+ [cytosol] + H2O [cytosol] + Nicotinamide adenine dinucleotide phosphate - reduced [cytosol] + Plastoquinone [periplasm] + CO2 [periplasm] -> Nicotinamide adenine dinucleotide phosphate [cytosol] + Bicarbonate [cytosol] + 3 H+ [periplasm] + Plastoquinol [periplasm] | several | - | - | -
O2 transport (diffusion), pp | O2 [periplasm] <-> O2 [cytosol] | several | - | - | -
BiomassPept | Peptidoglycan subunit of Synechocystis sp. PCC8603 [periplasm] + 0.83 ATP [cytosol] + 0.83 H2O [cytosol] -> 0.83 ADP [cytosol] + 0.83 Phosphate [cytosol] + 0.83 H+ [cytosol] + Biomass Peptidoglycan [periplasm] | several | - | - | -
23DBtex | butane-2,3-diol [extracellular space] <-> butane-2,3-diol [periplasm] | several | - | - | -
23DBtpp | butane-2,3-diol [periplasm] <-> butane-2,3-diol [cytosol] | several | - | - | -
iron (III) transport via ABC system | ATP [cytosol] + H2O [cytosol] + Fe3+ [periplasm] -> ADP [cytosol] + H+ [cytosol] + Phosphate [cytosol] + Fe3+ [cytosol] | several | 3.6.3.30 | - | -

Subsystem: Transport